One subsystem of SRR9220704.asm1 (Gibbons-Lab/2021_microbiome_course_data), a genome-scale metabolic model of an organism or community that the file does not name: 5 reactions and 5 genes.
The model file names no subsystems; reactions are grouped by the subsystem or pathway that their identifiers have in BiGG, VMH, KEGG or MetaCyc, so a group may be only a fragment of its pathway.

reaction | equation | compartment | EC | gene rule | PMID
Dihydrofolate:NAD+ oxidoreductase | Folate + H+ + NADH -> 7,8-Dihydrofolate + NAD+ | cytosol | 1.5.1.3 | k141_22_63 or k141_269_47 | -
Dihydroneopterin aldolase | Dihydroneopterin -> 2 Amino 4 hydroxy 6 hydroxymethyl 7 8 dihydropteridine + Glycolaldehyde | cytosol | - | k141_28_9 or k141_70_21 | -
Dihydropteroate synthase | 2 Amino 4 hydroxy 6 hydroxymethyl 7 8 dihydropteridine + 4-Aminobenzoate -> Dihydropteroate + H2O | cytosol | - | k141_87_46 | -
5,6,7,8-Tetrahydrofolate:NAD+ oxidoreductase | Folate + 2 H+ + 2 NADH -> 2 NAD+ + 5,6,7,8-Tetrahydrofolate | cytosol | 1.5.1.3 | k141_22_63 or k141_269_47 | -
5,6,7,8-Tetrahydrofolate:NADP+ oxidoreductase | Folate + 2 H+ + 2 NADPH -> 2 NADP+ + 5,6,7,8-Tetrahydrofolate | cytosol | 1.5.1.3 | k141_22_63 or k141_269_47 | -

Genes: k141_22_63, k141_269_47, k141_28_9, k141_70_21, k141_87_46

Subsystem: Folate biosynthesis